Treponema_bryantii_NK4A124_[TrebryNK4A124_FD] (thh32/MiMiC2): methylerythritol phosphate pathway I
Organism: Treponema bryantii NK4A124
5 reactions and 4 genes.

1. CTP: 2-C-Methyl-D-erythritol 4-phosphate cytidylyltransferase, EC 2.7.7.60
   CTP + 2-C-methyl-D-erythritol4-phosphate <=> PPi + 4--cytidine5-diphospho-2-C-methyl-D-erythritol  (cytosol)
   Genes: scaffold00003_127115_126423
   KEGG R05633; MetaNetX MNXR96807

2. 1-Deoxy-D-xylulose-5-phosphate pyruvate-lyase (carboxylating), EC 2.2.1.7, 4.1.3.37
   H+ + Pyruvate + Glyceraldehyde3-phosphate => CO2 + 1-deoxy-D-xylulose5-phosphate  (cytosol)
   Genes: scaffold00003_209694_207799
   KEGG R05636; MetaNetX MNXR97831

3. 1-Deoxy-D-xylulose-5-phosphate isomeroreductase, EC 1.1.1.267
   NADP + 2-C-methyl-D-erythritol4-phosphate <=> H+ + NADPH + 1-deoxy-D-xylulose5-phosphate  (cytosol)
   Genes: scaffold00003_113856_114941
   KEGG R05688; MetaNetX MNXR97830

4. 2C-methyl-D-erythritol 2,4 cyclodiphosphate dehydratase, EC 1.17.7.3
   H+ + NADH + 2-C-methyl-D-erythritol2-4-cyclodiphosphate => H2O + NAD + 1-Hydroxy-2-methyl-2-butenyl 4-diphosphate  (cytosol)
   Genes: scaffold00003_146889_145858

5. (E)-4-hydroxy-3-methylbut-2-enyl-diphosphate synthase, EC 1.17.7.3
   2 H+ + 2-C-methyl-D-erythritol2-4-cyclodiphosphate + 2 Reducedferredoxin => H2O + 1-Hydroxy-2-methyl-2-butenyl 4-diphosphate + 2 Oxidizedferredoxin  (cytosol)
   Genes: scaffold00003_146889_145858